AGORA2 Streptococcus intermedius F0413: Glycine, serine, alanine, and threonine metabolism
Organism: Streptococcus intermedius F0413
10 reactions and 12 genes.

- L-aspartate + ATP -> 4-Phospho-L-aspartate + ADP in the cytosol. aspartate kinase, irreversible, encoded by 883167.4.1099.peg.
- L-Aspartate 4-semialdehyde + NADP+ + phosphate <-> 4-Phospho-L-aspartate + H+ + NADPH in the cytosol. aspartate-semialdehyde dehydrogenase (EC 1.2.1.11), encoded by 883167.4.333_2.peg. MetaNetX MNXR832.
- Choline + NAD+ -> betaine aldehyde + H+ + NADH in the cytosol. choline dehydrogenase (EC 1.1.1.-, 1.1.1.1), encoded by HMPREF9177_RS08370 or HMPREF9177_RS05320 or HMPREF9177_RS09015. Rhea 33054; KEGG R08557; MetaNetX MNXR96697.
- S-Aminomethyldihydrolipoylprotein + 5,6,7,8-Tetrahydrofolate -> Dihydrolipolprotein + 5,10-Methylenetetrahydrofolate + Ammonium in the cytosol. glycine cleavage complex (EC 2.1.2.10), encoded by WP_003075098.1 or HMPREF9177_RS08525. MetaNetX MNXR82977.
- L-serine + 5,6,7,8-Tetrahydrofolate <-> Glycine + H2O + 5,10-Methylenetetrahydrofolate in the cytosol. Glycine Hydroxymethyltransferase, Reversible (EC 2.1.2.1), encoded by 883167.4.484.peg. Rhea 15484; KEGG R00945; MetaNetX MNXR100142.
- L-homoserine + NAD+ <-> L-Aspartate 4-semialdehyde + H+ + NADH in the cytosol. homoserine dehydrogenase (NADH) (EC 1.1.1.3), encoded by 883167.4.379.peg. MetaNetX MNXR3044.
- L-homoserine + NADP+ <-> L-Aspartate 4-semialdehyde + H+ + NADPH in the cytosol. homoserine dehydrogenase (NADPH) (EC 1.1.1.3), encoded by 883167.4.379.peg. MetaNetX MNXR3045.
- ATP + L-homoserine -> ADP + H+ + O-phosphonato-L-homoserine(2-) in the cytosol. homoserine kinase (EC 2.7.1.39), encoded by 883167.4.380_6.peg. Rhea 13988; KEGG R01771; MetaNetX MNXR100737.
- H2O + O-phosphonato-L-homoserine(2-) -> phosphate + L-threonine in the cytosol. Threonine Synthase (EC 4.2.3.1), encoded by 883167.4.1626.peg. KEGG R01466; MetaNetX MNXR104846.
- H2O + O-Phospho-L-serine -> phosphate + L-serine in the cytosol. Phosphoserine Phosphatase (L-Serine) (EC 3.1.3.3), encoded by 883167.4.307_4.peg. Rhea 21211; KEGG R00582; MetaNetX MNXR103260.

Genes: 883167.4.333_2.peg, 883167.4.1099.peg, HMPREF9177_RS08370, HMPREF9177_RS05320, HMPREF9177_RS09015, WP_003075098.1, HMPREF9177_RS08525, 883167.4.484.peg, 883167.4.379.peg, 883167.4.380_6.peg, 883167.4.307_4.peg, 883167.4.1626.peg